Alcanivorax-pacificus (paromita98/RECONSTRUCTION-OF-GENOME-SCALE-METABOLIC-MODEL): fatty acid beta-oxidation II (peroxisome)
Organism: Isoalcanivorax pacificus
65 reactions and 4 genes.

reaction | equation | compartment | EC | gene rule | PMID
Succinyl-CoA:acetyl-CoA C-acyltransferase | CoA + 3-Oxoadipyl-CoA → Acetyl-CoA + Succinyl-CoA | cytosol | 2.3.1.16 | - | -
acetyl-CoA:propanoyl-CoA 2-C-acetyltransferase | Acetyl-CoA + Propionyl-CoA ⇌ CoA + 2-Methylacetoacetyl-CoA | cytosol | 2.3.1.16 | - | -
butanoyl-CoA:acetyl-CoA C-butanoyltransferase | Acetyl-CoA + Butyryl-CoA ⇌ CoA + 3-Oxohexanoyl-CoA | cytosol | 2.3.1.16 | - | -
(S)-Hydroxyhexanoyl-CoA:NAD+ oxidoreductase | NAD + (S)-Hydroxyhexanoyl-CoA ⇌ H+ + NADH + 3-Oxohexanoyl-CoA | cytosol | 1.1.1.35 | NZ_CP004387_1_2463094_2461097 or NZ_CP004387_1_2848754_2850901 | -
Octanoyl-CoA:acetyl-CoA C-acyltransferase | Acetyl-CoA + Octanoyl-CoA ⇌ CoA + 3-Oxodecanoyl-CoA | cytosol | 2.3.1.16 | - | -
(S)-Hydroxydecanoyl-CoA:NAD+ oxidoreductase | NAD + (S)-Hydroxydecanoyl-CoA ⇌ H+ + NADH + 3-Oxodecanoyl-CoA | cytosol | 1.1.1.35 | NZ_CP004387_1_2463094_2461097 or NZ_CP004387_1_2848754_2850901 | -
myristoyl-CoA:acetylCoA C-myristoyltransferase | Acetyl-CoA + Myristoyl-CoA ⇌ CoA + 3-Oxopalmitoyl-CoA | cytosol | 2.3.1.16 | - | -
(S)-3-Hydroxyhexadecanoyl-CoA:NAD+ oxidoreductase | NAD + (S)-3-Hydroxyhexadecanoyl-CoA ⇌ H+ + NADH + 3-Oxopalmitoyl-CoA | cytosol | 1.1.1.35 | NZ_CP004387_1_2463094_2461097 or NZ_CP004387_1_2848754_2850901 | -
Decanoyl-CoA:acetyl-CoA C-acyltransferase | Acetyl-CoA + Decanoyl-CoA ⇌ CoA + 3-Oxododecanoyl-CoA | cytosol | 2.3.1.16 | - | -
(S)-3-Hydroxydodecanoyl-CoA:NAD+ oxidoreductase | NAD + (S)-3-Hydroxydodecanoyl-CoA ⇌ H+ + NADH + 3-Oxododecanoyl-CoA | cytosol | 1.1.1.35 | NZ_CP004387_1_2463094_2461097 or NZ_CP004387_1_2848754_2850901 | -
Hexanoyl-CoA:acetyl-CoA C-acyltransferase | Acetyl-CoA + Hexanoyl-CoA ⇌ CoA + 3-Oxooctanoyl-CoA | cytosol | 2.3.1.16 | - | -
(S)-Hydroxyoctanoyl-CoA:NAD+ oxidoreductase | NAD + (S)-Hydroxyoctanoyl-CoA ⇌ H+ + NADH + 3-Oxooctanoyl-CoA | cytosol | 1.1.1.35 | NZ_CP004387_1_2463094_2461097 or NZ_CP004387_1_2848754_2850901 | -
rxn03796 | CoA + Benzoyl acetyl-CoA ⇌ H+ + Acetyl-CoA + Benzoyl-CoA | cytosol | 2.3.1.16 | - | -
Acyl-CoA:acetyl-CoA C-acyltransferase | Acetyl-CoA + Acyl-CoA ⇌ CoA + 3-Oxoacyl-CoA | cytosol | 2.3.1.16 | - | -
(3S)-3-Hydroxyacyl-CoA:NAD+ oxidoreductase | NAD + (S)-3-Hydroxyacyl-CoA ⇌ H+ + NADH + 3-Oxoacyl-CoA | cytosol | 1.1.1.35 | NZ_CP004387_1_2463094_2461097 or NZ_CP004387_1_2848754_2850901 | -
Lauroyl-CoA:acetyl-CoA C-acyltransferase | Acetyl-CoA + Lauroyl-CoA ⇌ CoA + 3-Oxotetradecanoyl-CoA | cytosol | 2.3.1.16 | - | -
(S)-3-Hydroxytetradecanoyl-CoA:NAD+ oxidoreductase | H+ + NADH + 3-Oxotetradecanoyl-CoA → NAD + (S)-3-Hydroxytetradecanoyl-CoA | cytosol | 1.1.1.35 | NZ_CP004387_1_2463094_2461097 or NZ_CP004387_1_2848754_2850901 | -
(S)-3-Hydroxytetradecanoyl-CoA hydro-lyase | (S)-3-Hydroxytetradecanoyl-CoA ⇌ H2O + (2E)-Tetradecenoyl-CoA | cytosol | 4.2.1.17 | NZ_CP004387_1_2463094_2461097 or NZ_CP004387_1_2848754_2850901 | -
rxn07681 | Acetyl-CoA + OPC6-CoA ⇌ CoA + 3-Oxo-OPC8-CoA | cytosol | 2.3.1.16 | - | -
rxn07680 | NAD + 3-Hydroxy-OPC8-CoA ⇌ H+ + NADH + 3-Oxo-OPC8-CoA | cytosol | 1.1.1.35 | NZ_CP004387_1_2463094_2461097 or NZ_CP004387_1_2848754_2850901 | -
rxn07685 | Acetyl-CoA + OPC4-CoA ⇌ CoA + 3-Oxo-OPC6-CoA | cytosol | 2.3.1.16 | - | -
rxn07684 | NAD + 3-Hydroxy-OPC6-CoA ⇌ H+ + NADH + 3-Oxo-OPC6-CoA | cytosol | 1.1.1.35 | NZ_CP004387_1_2463094_2461097 or NZ_CP004387_1_2848754_2850901 | -
rxn07689 | Acetyl-CoA + (+)-7-Isojasmonic acid CoA ⇌ CoA + 3-Oxo-OPC4-CoA | cytosol | 2.3.1.16 | - | -
rxn07688 | NAD + 3-Hydroxy-OPC4-CoA ⇌ H+ + NADH + 3-Oxo-OPC4-CoA | cytosol | 1.1.1.35 | NZ_CP004387_1_2463094_2461097 or NZ_CP004387_1_2848754_2850901 | -
rxn07727 | Acetyl-CoA + (4Z,7Z,10Z,13Z,16Z,19Z)-Docosahexaenoyl-CoA ⇌ CoA + (6Z,9Z,12Z,15Z,18Z,21Z)-3-Oxotetracosahexa-6,9,12,15,18,21-enoyl-CoA | cytosol | 2.3.1.16 | - | -
rxn07743 | Acetyl-CoA + (4Z,7Z,10Z,13Z,16Z)-Docosapentaenoyl-CoA ⇌ CoA + (6Z,9Z,12Z,15Z,18Z)-3-Oxotetracosapenta-6,9,12,15,18-enoyl-CoA | cytosol | 2.3.1.16 | - | -
7-methyl-3-oxo-6-octenoyl-CoA:acetyl-CoA C-acyltransferase | CoA + 7-Methyl-3-oxo-6-octenoyl-CoA ⇌ Acetyl-CoA + 5-Methylhex-4-enoyl-CoA | cytosol | 2.3.1.16 | - | -
3-methylcrotonyl-CoA:acetyl-CoA C-acyltransferase | CoA + 5-Methyl-3-oxo-4-hexenoyl-CoA ⇌ H+ + Acetyl-CoA + Dimethylacryloyl-CoA | cytosol | 2.3.1.16 | - | -
3-Hydroxyisopentyl-CoA hydro-lyase | 3-Hydroxyisovaleryl-CoA ⇌ H2O + H+ + Dimethylacryloyl-CoA | cytosol | 4.2.1.17 | NZ_CP004387_1_2463094_2461097 or NZ_CP004387_1_2848754_2850901 | -
(S)-3-Hydroxybutanoyl-CoA:NAD+ oxidoreductase | NAD + (S)-3-Hydroxybutyryl-CoA ⇌ H+ + NADH + Acetoacetyl-CoA | cytosol | 1.1.1.35 | NZ_CP004387_1_2463094_2461097 or NZ_CP004387_1_2848754_2850901 | -
3-Hydroxypropionyl-CoA hydro-lyase | 3-Hydroxypropanoyl-CoA ⇌ H2O + Acrylyl-CoA | cytosol | 4.2.1.17 | NZ_CP004387_1_2463094_2461097 or NZ_CP004387_1_2848754_2850901 | -
(S)-3-Hydroxydodecanoyl-CoA hydro-lyase | (S)-3-Hydroxydodecanoyl-CoA ⇌ H2O + (2E)-Dodecenoyl-CoA | cytosol | 4.2.1.17 | NZ_CP004387_1_2463094_2461097 or NZ_CP004387_1_2848754_2850901 | -
(2S,3S)-3-Hydroxy-2-methylbutanoyl-CoA hydro-liase | 2-methyl-3-hydroxy-butyryl-CoA ⇌ H2O + Tiglyl-CoA | cytosol | 4.2.1.17 | NZ_CP004387_1_2463094_2461097 or NZ_CP004387_1_2848754_2850901 | -
Enoyl-CoA-hydratase-1 | H2O + H+ + Tiglyl-CoA ⇌ 3-Hydroxy-2-methyl-butyryl-CoA | cytosol | 4.2.1.17 | NZ_CP004387_1_2463094_2461097 or NZ_CP004387_1_2848754_2850901 | -
(S)-3-Hydroxyisobutyryl-CoA hydro-lyase | H2O + Methacrylyl-CoA ⇌ (S)-3-Hydroxyisobutyryl-CoA | cytosol | 4.2.1.17 | NZ_CP004387_1_2463094_2461097 or NZ_CP004387_1_2848754_2850901 | -
(S)-3-Hydroxyhexadecanoyl-CoA hydro-lyase | (S)-3-Hydroxyhexadecanoyl-CoA ⇌ H2O + (2E)-Hexadecenoyl-CoA | cytosol | 4.2.1.17 | NZ_CP004387_1_2463094_2461097 or NZ_CP004387_1_2848754_2850901 | -
(S)-Hydroxydecanoyl-CoA hydro-lyase | (S)-Hydroxydecanoyl-CoA ⇌ H2O + (2E)-Decenoyl-CoA | cytosol | 4.2.1.17 | NZ_CP004387_1_2463094_2461097 or NZ_CP004387_1_2848754_2850901 | -
(S)-Hydroxyoctanoyl-CoA hydro-lyase | (S)-Hydroxyoctanoyl-CoA ⇌ H2O + (2E)-Octenoyl-CoA | cytosol | 4.2.1.17 | NZ_CP004387_1_2463094_2461097 or NZ_CP004387_1_2848754_2850901 | -
(S)-Hydroxyhexanoyl-CoA hydro-lyase | (S)-Hydroxyhexanoyl-CoA ⇌ H2O + (2E)-Hexenoyl-CoA | cytosol | 4.2.1.17 | NZ_CP004387_1_2463094_2461097 or NZ_CP004387_1_2848754_2850901 | -
3alpha,7alpha,24-trihydroxy-5beta-cholestanoyl-CoA:NAD+ oxidoreductase | NAD + 3alpha,7alpha,24-Trihydroxy-5beta-cholestanoyl-CoA ⇌ H+ + NADH + 3alpha,7alpha-Dihydroxy-5beta-24-oxocholestanoyl-CoA | cytosol | 1.1.1.35 | NZ_CP004387_1_2463094_2461097 or NZ_CP004387_1_2848754_2850901 | -
acetyl-CoA C-acyltransferase, putative / 3-ketoacyl-CoA thiolase, putative | CoA + 3alpha,7alpha-Dihydroxy-5beta-24-oxocholestanoyl-CoA → Propionyl-CoA + Chenodeoxyglycocholoyl-CoA | cytosol | 2.3.1.16 | - | -
3alpha,7alpha,12alpha,24-tetrahydroxy-5beta-cholestanoyl-CoA:NAD+ oxidoreductase | NAD + 3alpha,7alpha,12alpha,24-Tetrahydroxy-5beta-cholestanoyl-CoA ⇌ H+ + NADH + 3alpha,7alpha,12alpha-Trihydroxy-5beta-24-oxocholestanoyl-CoA | cytosol | 1.1.1.35 | NZ_CP004387_1_2463094_2461097 or NZ_CP004387_1_2848754_2850901 | -
3alpha,7alpha,12alpha,24-tetrahydroxy-5beta-cholestanoyl-CoA:NAD+ oxidoreductase | NAD + (24R,25R)-3alpha,7alpha,12alpha,24-Tetrahydroxy-5beta-cholestan-26- oyl-CoA ⇌ H+ + NADH + 3alpha,7alpha,12alpha-Trihydroxy-5beta-24-oxocholestanoyl-CoA | cytosol | 1.1.1.35 | NZ_CP004387_1_2463094_2461097 or NZ_CP004387_1_2848754_2850901 | -
(3S)-3-Hydroxyacyl-CoA:NAD+ oxidoreductase | NAD + (Hydroxymethylphenyl)succinyl-CoA ⇌ H+ + NADH + Benzoylsuccinyl-CoA | cytosol | 1.1.1.35 | NZ_CP004387_1_2463094_2461097 or NZ_CP004387_1_2848754_2850901 | -
cis-2-Methyl-5-isopropylhexa-2,5-dienoyl-CoA hydro-lyase | H2O + cis-2-Methyl-5-isopropylhexa-2,5-dienoyl-CoA ⇌ 3-Hydroxy-2,6-dimethyl-5-methylene-heptanoyl-CoA | cytosol | 4.2.1.17 | NZ_CP004387_1_2463094_2461097 or NZ_CP004387_1_2848754_2850901 | -
trans-2-Methyl-5-isopropylhexa-2,5-dienoyl-CoA hydro-lyase | H2O + trans-2-Methyl-5-isopropylhexa-2,5-dienoyl-CoA ⇌ 3-Hydroxy-2,6-dimethyl-5-methylene-heptanoyl-CoA | cytosol | 4.2.1.17 | NZ_CP004387_1_2463094_2461097 or NZ_CP004387_1_2848754_2850901 | -
(S)-3-hydroxyacyl-CoA:NAD+ oxidoreductase | H+ + NADH + 3-Oxoadipyl-CoA → NAD + (3S)-3-Hydroxyadipyl-CoA | cytosol | 1.1.1.35 | NZ_CP004387_1_2463094_2461097 or NZ_CP004387_1_2848754_2850901 | -
(3S)-3-hydroxyacyl-CoA hydro-lyase | H2O + 5-Carboxy-2-pentenoyl-CoA ⇌ H+ + (3S)-3-Hydroxyadipyl-CoA | cytosol | 4.2.1.17 | NZ_CP004387_1_2463094_2461097 or NZ_CP004387_1_2848754_2850901 | -
(3S)-3-Hydroxyacyl-CoA hydro-lyase | (S)-3-Hydroxyacyl-CoA ⇌ H2O + trans-2-Enoyl-CoA | cytosol | 4.2.1.17 | NZ_CP004387_1_2463094_2461097 or NZ_CP004387_1_2848754_2850901 | -
(3R)-3-Hydroxyacyl-CoA hydro-lyase | (R)-3-Hydroxyacyl-CoA ⇌ H2O + cis-2,3-Dehydroacyl-CoA | cytosol | 4.2.1.17 | NZ_CP004387_1_2463094_2461097 or NZ_CP004387_1_2848754_2850901 | -
rxn07679 | 3-Hydroxy-OPC8-CoA ⇌ H2O + trans-2-Enoyl-OPC8-CoA | cytosol | 4.2.1.17 | NZ_CP004387_1_2463094_2461097 or NZ_CP004387_1_2848754_2850901 | -
rxn07683 | 3-Hydroxy-OPC6-CoA ⇌ H2O + trans-2-Enoyl-OPC6-CoA | cytosol | 4.2.1.17 | NZ_CP004387_1_2463094_2461097 or NZ_CP004387_1_2848754_2850901 | -
rxn07687 | 3-Hydroxy-OPC4-CoA ⇌ H2O + trans-2-Enoyl-OPC4-CoA | cytosol | 4.2.1.17 | NZ_CP004387_1_2463094_2461097 or NZ_CP004387_1_2848754_2850901 | -
3-hydroxy-5-methylhex-4-enoyl-CoA hydro-lyase | H2O + (2E)-5-Methylhexa-2,4-dienoyl-CoA ⇌ 3-Hydroxy-5-methylhex-4-enoyl-CoA | cytosol | 4.2.1.17 | NZ_CP004387_1_2463094_2461097 or NZ_CP004387_1_2848754_2850901 | -
3-hydroxy-5-methylhex-4-enoyl-CoA:NAD+ oxidoreductase | NAD + 3-Hydroxy-5-methylhex-4-enoyl-CoA ⇌ H+ + NADH + 5-Methyl-3-oxo-4-hexenoyl-CoA | cytosol | 1.1.1.35 | NZ_CP004387_1_2463094_2461097 or NZ_CP004387_1_2848754_2850901 | -
3-hydroxyacyl-CoA dehydratase (3-hydroxyoctadecanoyl-CoA) | (S)-3-Hydroxyoctadecanoyl-CoA ⇌ H2O + (2E)-Octadecenoyl-CoA | cytosol | 4.2.1.17 | NZ_CP004387_1_2463094_2461097 or NZ_CP004387_1_2848754_2850901 | -
3-hydroxyacyl-CoA dehydrogenase (3-oxooctadecanoyl-CoA) | NAD + (S)-3-Hydroxyoctadecanoyl-CoA → H+ + NADH + 3-Oxostearoyl-CoA | cytosol | 1.1.1.35 | NZ_CP004387_1_2463094_2461097 or NZ_CP004387_1_2848754_2850901 | -
3-ketoacyl-CoA thiolase | CoA + 3-Oxostearoyl-CoA → H+ + Acetyl-CoA + Palmitoyl-CoA | cytosol | 2.3.1.16 | - | -
acyl-CoA oxidase (hexadecanoyl-CoA), peroxisomal | O2 + Palmitoyl-CoA → H2O2 + (2E)-Hexadecenoyl-CoA | cytosol | 1.3.3.6 | NZ_CP004387_1_1620354_1621511 | -
acyl-CoA oxidase (octadecanoyl-CoA), peroxisomal | H+ + O2 + strcoa → H2O2 + (2E)-Octadecenoyl-CoA | cytosol | 1.3.3.6 | NZ_CP004387_1_1620354_1621511 | -
acyl-CoA oxidase | O2 + Myristoyl-CoA → H2O2 + (2E)-Tetradecenoyl-CoA | cytosol | 1.3.3.6 | NZ_CP004387_1_1620354_1621511 | -
acyl-CoA oxidase (dodecanoyl-CoA), peroxisomal | O2 + Lauroyl-CoA → H2O2 + (2E)-Dodecenoyl-CoA | cytosol | 1.3.3.6 | NZ_CP004387_1_1620354_1621511 | -
acyl-CoA oxidase (decanoyl-CoA), peroxisomal | O2 + Decanoyl-CoA → H2O2 + (2E)-Decenoyl-CoA | cytosol | 1.3.3.6 | NZ_CP004387_1_1620354_1621511 | -
Enoyl-CoA hydratase | H2O + H+ + Methacrylyl-CoA ⇌ 3-Hydroxyisobutyryl-CoA | cytosol | 4.2.1.17 | NZ_CP004387_1_2463094_2461097 or NZ_CP004387_1_2848754_2850901 | -
3-Hydroxy-2-methylpropanoate:NAD+ oxidoreductase | NAD + (2R)-3-hydroxy-2-methylpropanoate ⇌ H+ + NADH + (2S)-2-methyl-3-oxopropanoate | cytosol | 1.1.1.35 | NZ_CP004387_1_2463094_2461097 or NZ_CP004387_1_2848754_2850901 or NZ_CP004387_1_2837937_2837059 | -

Genes: NZ_CP004387_1_2463094_2461097, NZ_CP004387_1_2848754_2850901, NZ_CP004387_1_1620354_1621511, NZ_CP004387_1_2837937_2837059